Nucleotide metabolism - Prochlorococcus marinus MIT 9515
KEGG pathway pmc01232
Organism: Prochlorococcus marinus MIT 9515 (Prokaryotes > Bacteria > Cyanobacteriota > Prochlorococcus)
The steps and any description are KEGG's general ones. This genome's genes are matched to them by orthology.
Class: Pathway map

## Guanine ribonucleotide biosynthesis, IMP => GDP,GTP (module M00050, complete in this genome)
1) IMP => Xanthosine 5'-phosphate. IMP + NAD+ + H2O <=> Xanthosine 5'-phosphate + NADH + H+ (R01130, EC 1.1.1.205). Catalysed by IMP dehydrogenase: guaB (P9515_11521).
2) Xanthosine 5'-phosphate => GMP. ATP + Xanthosine 5'-phosphate + Ammonia <=> AMP + Diphosphate + GMP (R01230, EC 6.3.5.2). Catalysed by GMP synthase (glutamine-hydrolysing): P9515_00361. Alternatively: ATP + Xanthosine 5'-phosphate + L-Glutamine + H2O <=> AMP + Diphosphate + GMP + L-Glutamate (R01231, EC 6.3.5.2). Catalysed by GMP synthase (glutamine-hydrolysing): P9515_00361.
3) GMP <=> GDP. ATP + GMP <=> ADP + GDP (R00332, EC 2.7.4.8). Catalysed by guanylate kinase: gmk (P9515_05311).
4) GDP <=> GTP. ATP + GDP <=> ADP + GTP (R00330, EC 2.7.4.6). Catalysed by nucleoside-diphosphate kinase: ndk (P9515_00531).

## Pyrimidine ribonucleotide biosynthesis, UMP => UDP/UTP,CDP/CTP (module M00052, complete in this genome)
1) UMP <=> UDP. ATP + UMP <=> ADP + UDP (R00158, EC 2.7.4.22). Catalysed by uridylate kinase: pyrH (P9515_05861).
2) UDP <=> UTP. ATP + UDP <=> ADP + UTP (R00156, EC 2.7.4.6). Catalysed by nucleoside-diphosphate kinase: ndk.
3) UTP => CTP. ATP + UTP + Ammonia <=> ADP + Orthophosphate + CTP (R00571, EC 6.3.4.2). Catalysed by CTP synthase: pyrG (P9515_18801). Alternatively: ATP + UTP + L-Glutamine + H2O <=> ADP + Orthophosphate + CTP + L-Glutamate (R00573, EC 6.3.4.2). Catalysed by CTP synthase: pyrG.
4) CTP <=> CDP. ATP + CDP <=> ADP + CTP (R00570, EC 2.7.4.6). Catalysed by nucleoside-diphosphate kinase: ndk.

## Adenine ribonucleotide biosynthesis, IMP => ADP,ATP (module M00049, complete in this genome)
1) IMP => N6-(1,2-Dicarboxyethyl)-AMP. GTP + IMP + L-Aspartate <=> GDP + Orthophosphate + N6-(1,2-Dicarboxyethyl)-AMP (R01135, EC 6.3.4.4). Catalysed by adenylosuccinate synthase: purA (P9515_05701).
2) N6-(1,2-Dicarboxyethyl)-AMP => AMP. N6-(1,2-Dicarboxyethyl)-AMP <=> Fumarate + AMP (R01083, EC 4.3.2.2). Catalysed by adenylosuccinate lyase: purB (P9515_16451).
3) AMP <=> ADP. ATP + AMP <=> 2 ADP (R00127, EC 2.7.4.3). Catalysed by adenylate kinase: adk (P9515_17211).
4) ADP <=> ATP. ATP + NDP <=> ADP + Nucleoside triphosphate (R00331, EC 2.7.4.6). Catalysed by nucleoside-diphosphate kinase: ndk.

## Deoxyribonucleotide biosynthesis, ADP/GDP/CDP/UDP => dATP/dGTP/dCTP/dUTP (module M00053, partly present)
1) ADP => dADP. Reaction R02017. No gene is listed for this step.
2) dADP <=> dATP. ATP + dADP <=> ADP + dATP (R01137, EC 2.7.4.6). Catalysed by nucleoside-diphosphate kinase: ndk.
3) New starting compound: GDP => dGDP. Reaction R02019. No gene is listed for this step.
4) dGDP <=> dGTP. ATP + dGDP <=> ADP + dGTP (R01857, EC 2.7.4.6). Catalysed by nucleoside-diphosphate kinase: ndk.
5) New starting compound: CDP => dCDP. Reaction R02024. No gene is listed for this step.
6) dCDP <=> dCTP. ATP + dCDP <=> ADP + dCTP (R02326, EC 2.7.4.6). Catalysed by nucleoside-diphosphate kinase: ndk.
7) New starting compound: UDP <=> dUDP. Reaction R02018. No gene is listed for this step.
8) dUDP <=> dUTP. ATP + dUDP <=> ADP + dUTP (R02331, EC 2.7.4.6). Catalysed by nucleoside-diphosphate kinase: ndk.

## Pyrimidine deoxyribonucleotide biosynthesis, UDP => dTTP (module M00938, partly present)
1) UDP <=> dUDP. Reaction R02018. No gene is listed for this step.
2) dUDP <=> dUTP. Reaction R02331 (ndk), as in step 8 of module M00053.
3) dUTP => dUMP. Reaction R02100. No gene is listed for this step.
4) dUMP => dTMP. 5,10-Methylenetetrahydrofolate + dUMP + NADPH + H+ <=> Tetrahydrofolate + dTMP + NADP+ (R06613, EC 2.1.1.148). Catalysed by thymidylate synthase (FAD): thy1 (P9515_02761).
5) dTMP => dTDP. ATP + dTMP <=> ADP + dTDP (R02094, EC 2.7.4.9). Catalysed by dTMP kinase: tmk (P9515_01581).
6) dTDP <=> dTTP. ATP + dTDP <=> ADP + dTTP (R02093, EC 2.7.4.6). Catalysed by nucleoside-diphosphate kinase: ndk.

## Adenine ribonucleotide degradation, AMP => Urate (module M00958, partly present)
1) AMP => IMP. Reaction R00181. No gene is listed for this step.
2) IMP => Inosine. IMP + H2O <=> Inosine + Orthophosphate (R01126, EC 3.1.3.5). Catalysed by 5'/3'-nucleotidase: surE (P9515_14321).
3) From the substrate of step 1: AMP => Adenosine. AMP + H2O <=> Adenosine + Orthophosphate (R00183, EC 3.1.3.5). Catalysed by 5'/3'-nucleotidase: surE.
4) Adenosine => Inosine. Adenosine + H2O <=> Inosine + Ammonia (R01560, EC 3.5.4.4). Catalysed by purine-nucleoside/S-methyl-5'-thioadenosine phosphorylase / adenosine deaminase: P9515_05921.
5) Inosine <=> Hypoxanthine. Inosine + Orthophosphate <=> Hypoxanthine + alpha-D-Ribose 1-phosphate (R01863, EC 2.4.2.1). Catalysed by purine-nucleoside/S-methyl-5'-thioadenosine phosphorylase / adenosine deaminase: P9515_05921.
6) Hypoxanthine => Xanthine. Reaction R01768 or R01769. No gene is listed for this step.
7) Xanthine => Urate. Reaction R02103 or R02107. No gene is listed for this step.

## Guanine ribonucleotide degradation, GMP => Urate (module M00959, partly present)
1) GMP => Guanosine. GMP + H2O <=> Guanosine + Orthophosphate (R01227, EC 3.1.3.5). Catalysed by 5'/3'-nucleotidase: surE.
2) Guanosine <=> Guanine. Guanosine + Orthophosphate <=> Guanine + alpha-D-Ribose 1-phosphate (R02147, EC 2.4.2.1). Catalysed by purine-nucleoside/S-methyl-5'-thioadenosine phosphorylase / adenosine deaminase: P9515_05921.
3) Guanine => Xanthine. Reaction R01676. No gene is listed for this step.
4) Xanthine => Urate. Reaction R02103 or R02107. No gene is listed for this step.

## Further reactions
- Adenine <=> AMP. AMP + Diphosphate <=> Adenine + 5-Phospho-alpha-D-ribose 1-diphosphate (R00190, EC 2.4.2.7). Catalysed by adenine phosphoribosyltransferase: apt (P9515_12151).
- dGMP => Deoxyguanosine. dGMP + H2O <=> Deoxyguanosine + Orthophosphate (R01968, EC 3.1.3.5). Catalysed by 5'/3'-nucleotidase: surE.
- dGMP <=> dGDP. ATP + dGMP <=> ADP + dGDP (R02090, EC 2.7.4.8). Catalysed by guanylate kinase: gmk.
- Cytosine => Uracil. Cytosine + H2O <=> Uracil + Ammonia (R00974, EC 3.5.4.1). Catalysed by cytosine/creatinine deaminase: codA (P9515_14651).
- Uracil => UMP. UMP + Diphosphate <=> Uracil + 5-Phospho-alpha-D-ribose 1-diphosphate (R00966, EC 2.4.2.9). Catalysed by uracil phosphoribosyltransferase: upp (P9515_08071); pyrimidine operon attenuation protein / uracil phosphoribosyltransferase: pyrR (P9515_16111).
- UMP => Uridine. UMP + H2O <=> Uridine + Orthophosphate (R00963, EC 3.1.3.5). Catalysed by 5'/3'-nucleotidase: surE.
- Uridine => UMP. ATP + Uridine <=> ADP + UMP (R00964, EC 2.7.1.48). Catalysed by uridine kinase: udk (P9515_10681).
- Uridine => UMP. GTP + Uridine <=> GDP + UMP (R00968, EC 2.7.1.48). Catalysed by uridine kinase: udk.
- CMP => Cytidine. CMP + H2O <=> Cytidine + Orthophosphate (R00511, EC 3.1.3.5). Catalysed by 5'/3'-nucleotidase: surE.
- Cytidine => CMP. ATP + Cytidine <=> ADP + CMP (R00513, EC 2.7.1.48). Catalysed by uridine kinase: udk.
- CMP <=> CDP. ATP + CMP <=> ADP + CDP (R00512, EC 2.7.4.25). Catalysed by pantoate ligase / CMP/dCMP kinase: cmk (P9515_17771).
- Cytidine => CMP. GTP + Cytidine <=> GDP + CMP (R00517, EC 2.7.1.48). Catalysed by uridine kinase: udk.
- dUMP => dUDP. ATP + dUMP <=> ADP + dUDP (R02098, EC 2.7.4.9). Catalysed by dTMP kinase: tmk.
- dUMP => Deoxyuridine. dUMP + H2O <=> Deoxyuridine + Orthophosphate (R02102, EC 3.1.3.5). Catalysed by 5'/3'-nucleotidase: surE.
- dCMP => Deoxycytidine. dCMP + H2O <=> Deoxycytidine + Orthophosphate (R01664, EC 3.1.3.5). Catalysed by 5'/3'-nucleotidase: surE.
- dCMP <=> dCDP. ATP + dCMP <=> ADP + dCDP (R01665, EC 2.7.4.25). Catalysed by pantoate ligase / CMP/dCMP kinase: cmk.
- dCTP => dUTP. dCTP + H2O <=> dUTP + Ammonia (R02325, EC 3.5.4.13). Catalysed by dCTP deaminase: dcd (P9515_02771).
- dTMP => Thymidine. dTMP + H2O <=> Thymidine + Orthophosphate (R01569, EC 3.1.3.5). Catalysed by 5'/3'-nucleotidase: surE.
- dTTP => dTMP. dTTP + H2O <=> dTMP + Diphosphate (R11323, EC 3.6.1.-). Catalysed by nucleoside triphosphate pyrophosphatase: maf (P9515_13261).
- Adenosine <=> Adenine. Adenosine + Orthophosphate <=> Adenine + alpha-D-Ribose 1-phosphate (R01561, EC 2.4.2.1). Catalysed by purine-nucleoside/S-methyl-5'-thioadenosine phosphorylase / adenosine deaminase: P9515_05921.
- Xanthosine 5'-phosphate => Xanthosine. Xanthosine 5'-phosphate + H2O <=> Xanthosine + Orthophosphate (R02719, EC 3.1.3.5). Catalysed by 5'/3'-nucleotidase: surE.
- ATP => dATP. dATP + Thioredoxin disulfide + H2O <=> ATP + Thioredoxin (R02014, EC 1.17.4.2). Catalysed by ribonucleotide reductase, class II: nrdJ (P9515_07341).
- GTP => dGTP. dGTP + Thioredoxin disulfide + H2O <=> GTP + Thioredoxin (R02020, EC 1.17.4.2). Catalysed by ribonucleotide reductase, class II: nrdJ.
- UTP => UMP. UTP + H2O <=> UMP + Diphosphate (R00662, EC 3.6.1.-). Catalysed by nucleoside triphosphate pyrophosphatase: maf.
- UTP => dUTP. dUTP + Thioredoxin disulfide + H2O <=> UTP + Thioredoxin (R02023, EC 1.17.4.2). Catalysed by ribonucleotide reductase, class II: nrdJ.
- CTP => CMP. CTP + H2O <=> CMP + Diphosphate (R00515, EC 3.6.1.-). Catalysed by nucleoside triphosphate pyrophosphatase: maf.
- CTP => dCTP. dCTP + Thioredoxin disulfide + H2O <=> CTP + Thioredoxin (R02022, EC 1.17.4.2). Catalysed by ribonucleotide reductase, class II: nrdJ.
- XTP => Xanthosine 5'-phosphate. XTP + H2O <=> Xanthosine 5'-phosphate + Diphosphate (R02720, EC 3.6.1.66). Catalysed by XTP/dITP diphosphohydrolase: P9515_03121.
- dIDP <=> dITP. ATP + dIDP <=> ADP + dITP (R03530, EC 2.7.4.6). Catalysed by nucleoside-diphosphate kinase: ndk.
- dITP => 2'-Deoxyinosine 5'-phosphate. dITP + H2O <=> 2'-Deoxyinosine 5'-phosphate + Diphosphate (R03531, EC 3.6.1.66). Catalysed by XTP/dITP diphosphohydrolase: P9515_03121.
- 2'-Deoxyinosine 5'-phosphate => Deoxyinosine. 2'-Deoxyinosine 5'-phosphate + H2O <=> Deoxyinosine + Orthophosphate (R12958, EC 3.1.3.5). Catalysed by 5'/3'-nucleotidase: surE.
- IDP <=> ITP. ATP + IDP <=> ADP + ITP (R00722, EC 2.7.4.6). Catalysed by nucleoside-diphosphate kinase: ndk.
- dAMP <=> dADP. ATP + dAMP <=> ADP + dADP (R01547, EC 2.7.4.3). Catalysed by adenylate kinase: adk.
- dAMP => Deoxyadenosine. dAMP + H2O <=> Deoxyadenosine + Orthophosphate (R02088, EC 3.1.3.5). Catalysed by 5'/3'-nucleotidase: surE.

## Modules complete in this genome
- Adenine ribonucleotide biosynthesis, IMP => ADP,ATP (M00049)
- Guanine ribonucleotide biosynthesis, IMP => GDP,GTP (M00050)
- Pyrimidine ribonucleotide biosynthesis, UMP => UDP/UTP,CDP/CTP (M00052)
